Lactobacillus crispatus strain UMNLC13 (Tjmoutinho/Lactobacillus): Drug metabolism - cytochrome P450
Organism: Lactobacillus crispatus
3 reactions and 1 gene.
The model file names no subsystems; reactions are grouped by the subsystem or pathway that their identifiers have in BiGG, VMH, KEGG or MetaCyc, so a group may be only a fragment of its pathway.

reaction | equation | compartment | EC | gene rule | PMID
rxn11838_c: 4-hydroxy-5-phenyltetrahydro-1,3-oxazin-2-one:NAD+ oxidoreductase | NAD + 4-Hydroxy-5-phenyltetrahydro-1,3-oxazin-2-one ⇌ NADH + H+ + 5-Phenyl-1,3-oxazinane-2,4-dione | cytosol | 1.1.1.1 | 47770__SBML_DOTMSBML_DOT__peg_._158 | -
rxn11809_c: alcophosphamide:NAD+ oxidoreductase | NADH + H+ + Aldophosphamide ⇌ NAD + Alcophosphamide | cytosol | 1.1.1.1 | 47770__SBML_DOTMSBML_DOT__peg_._158 | -
rxn11834_c: 2-phenyl-1,3-propanediol monocarbamate:NAD+ oxidoreductase | NAD + 2-Phenyl-1,3-propanediol monocarbamate ⇌ NADH + H+ + 3-Carbamoyl-2-phenylpropionaldehyde | cytosol | 1.1.1.1 | 47770__SBML_DOTMSBML_DOT__peg_._158 | -